modelDecompSCT_new2 (opencobra/COBRA.papers): Fatty acid synthesis
Organism: Homo sapiens
188 reactions and 63 genes.

- Oxygen + H+ + NADH + Alpha-Linolenoyl Coenzyme A -> 2 H2O + NAD+ + Stearidonoyl Coenzyme A. Fatty Acyl Coenzyme A Desaturase (N-C18:2CoA -> N-C18:3CoA), encoded by FADS2.
- Oxygen + 5 H+ + 4 NADPH + Malonyl Coenzyme A + Stearidonoyl Coenzyme A -> 3 H2O + 4 NADP+ + CoA + CO2 + (8Z,11Z,14Z,17Z)-Eicosatetraenoyl Coenzyme A. Fatty-Acyl Coenzyme A Elongation (N-C20:4CoA), encoded by ELOVL4 or ELOVL6 or ELOVL5 or ELOVL2.
- Oxygen + H+ + NADH + (8Z,11Z,14Z,17Z)-Eicosatetraenoyl Coenzyme A -> 2 H2O + NAD+ + Eicosa-5,8,11,14,17-All-Cis-Pentaenoyl Coenzyme A. Fatty Acyl Coenzyme A Desaturase (N-C20:4CoA -> N-C20:5CoA), encoded by FADS1.
- Oxygen + 5 H+ + 4 NADPH + Malonyl Coenzyme A + Eicosa-5,8,11,14,17-All-Cis-Pentaenoyl Coenzyme A -> 3 H2O + 4 NADP+ + CoA + CO2 + Docosa-7,10,13,16,19-All-Cis-Pentaenoyl Coenzyme A. Fatty-Acyl Coenzyme A Elongation (N-C20:5CoA), encoded by ELOVL4 or ELOVL6 or ELOVL5 or ELOVL2.
- Oxygen + H+ + NADH + Docosa-7,10,13,16,19-All-Cis-Pentaenoyl Coenzyme A -> 2 H2O + NAD+ + Cervonyl Coenzyme A. Fatty Acyl Coenzyme A Desaturase (N-C22:5CoA -> N-C22:6CoA), no gene assigned.
- Oxygen + H+ + NADPH + Docosa-7,10,13,16,19-All-Cis-Pentaenoyl Coenzyme A -> 2 H2O + NADP+ + Cervonyl Coenzyme A. HMR 2495, no gene assigned.
- Oxygen + H+ + NADPH + (8Z,11Z,14Z,17Z)-Eicosatetraenoyl Coenzyme A -> 2 H2O + NADP+ + Eicosa-5,8,11,14,17-All-Cis-Pentaenoyl Coenzyme A. HMR 2484, encoded by FADS2 or FADS1 or FADS3.
- Oxygen + H+ + NADH + (9Z,12Z,15Z,18Z,21Z)-Tetracosapentaenoyl Coenzyme A -> 2 H2O + NAD+ + Tetracosa-6,9,12,15,18,21-All-Cis-Hexaenoyl Coenzyme A. Fatty Acyl Coenzyme A Desaturase (N-C24:5CoA -> N-C24:6CoA), encoded by FADS2.
- 3 H+ + 2 NADPH + Malonyl Coenzyme A + Hexadecanoate (N-C16:0) -> H2O + 2 NADP+ + CoA + CO2 + Octadecanoate (N-C18:0). Fas180 (EC 2.3.1.85), no gene assigned.
- H2O + Stearoyl Coenzyme A (N-C18:0 Coenzyme A) <-> H+ + CoA + Octadecanoate (N-C18:0). Palmitoyl Coenzyme A Hydrolase, encoded by ACOT6 or ACOT1 or BAAT.
- ATP + CoA + Octadecanoate (N-C18:0) <-> AMP + Diphosphate + Stearoyl Coenzyme A (N-C18:0 Coenzyme A). Long-Chain-Fatty-Acid Coenzyme A Ligase, encoded by ACSL4 or ACSBG1 or ACOT2 or ACSL3 or ACSBG2 or SLC27A2 or ACSL1 or ACSL6 or ACOT4 or ACSL5.
- Oxygen + H+ + NADH + Stearoyl Coenzyme A (N-C18:0 Coenzyme A) -> 2 H2O + NAD+ + Octadecenoyl Coenzyme A (N-C18:1 Coenzyme A). Stearoyl Coenzyme A Desaturase (N-C18:0CoA -> N-C18:1CoA), encoded by SCD.
- Oxygen + H+ + NADH + Octadecenoyl Coenzyme A (N-C18:1 Coenzyme A) -> 2 H2O + NAD+ + (6Z,9Z)-Octadecadienoyl Coenzyme A. Fatty Acyl Coenzyme A Desaturase (N-C18:1CoA -> N-C18:2CoA), encoded by FADS2.
- H+ + Malonyl Coenzyme A + (6Z,9Z)-Octadecadienoyl Coenzyme A -> CoA + CO2 + 3-Oxo-Eicosadienoyl Coenzyme A. Very-Long-Chain 3-Oxoacyl Coenzyme A Synthase, encoded by ELOVL5 or ELOVL1 or ELOVL4 or ELOVL3 or ELOVL7 or ELOVL6 or ELOVL2.
- H+ + NADPH + 3-Oxo-Eicosadienoyl Coenzyme A -> NADP+ + 3(S)-Hydroxy-3-Oxo-Eicosadienoyl Coenzyme A. Very-Long-Chain 3-Oxoacyl Coenzyme A Reductase, encoded by HSD17B12.
- 3(S)-Hydroxy-3-Oxo-Eicosadienoyl Coenzyme A -> H2O + Trans,Cis-2,8,11-Eicosatrienoyl Coenzyme A. Very-Long-Chain (3R)-3-Hydroxyacyl Coenzyme A Dehydratase, encoded by HACD3 or HIGD2A or HACD1 or HACD4 or HACD2.
- H+ + NADPH + Trans,Cis-2,8,11-Eicosatrienoyl Coenzyme A -> NADP+ + 8Z,11Z-Eicosadienoyl Coenzyme A. Very-Long-Chain Enoyl Coenzyme A Reductase, encoded by TECR or TECRL.
- ATP + CoA + 8Z,11Z-Eicosadienoic Acid <-> AMP + Diphosphate + 8Z,11Z-Eicosadienoyl Coenzyme A. Long-Chain-Fatty-Acid Coenzyme A Ligase, encoded by ACSL4 or ACSBG1 or ACSL3 or ACSBG2 or SLC27A2 or ACSL1 or ACSL6 or ACSL5.
- Oxygen + H+ + NADPH + 8Z,11Z-Eicosadienoyl Coenzyme A -> 2 H2O + NADP+ + 5Z,8Z,11Z-Eicosatrienoyl Coenzyme A. HMR 2365, encoded by FADS2 or FADS1 or FADS3.
- ATP + CoA + 5Z,8Z,11Z-Eicosatrienoic Acid <-> H+ + AMP + Diphosphate + 5Z,8Z,11Z-Eicosatrienoyl Coenzyme A. Long-Chain-Fatty-Acid Coenzyme A Ligase, encoded by ACSL4 or ACSBG1 or ACSL3 or ACSBG2 or SLC27A2 or ACSL1 or ACSL6 or ACSL5.
- H+ + Malonyl Coenzyme A + Octadecenoyl Coenzyme A (N-C18:1 Coenzyme A) -> CoA + CO2 + 3-Oxo-11-Cis-Eicosenoyl Coenzyme A. RE3224, encoded by ELOVL4 or ELOVL6 or ELOVL5 or ELOVL2.
- H+ + NADPH + 3-Oxo-11-Cis-Eicosenoyl Coenzyme A <-> NADP+ + 3(S)-Hydroxy-11-Cis-Eicosenoyl Coenzyme A. RE3227, no gene assigned.
- 3(S)-Hydroxy-11-Cis-Eicosenoyl Coenzyme A <-> H2O + Trans,Cis-2,11-Eicosadienoyl Coenzyme A. RE3228, no gene assigned.
- H+ + NADPH + Trans,Cis-2,11-Eicosadienoyl Coenzyme A <-> NADP+ + 11Z-Eicosenoyl Coenzyme A. RE3229, no gene assigned.
- H+ + Malonyl Coenzyme A + 11Z-Eicosenoyl Coenzyme A -> CoA + CO2 + 3-Oxo-13Cis-Docosenoyl Coenzyme A. RE3225, encoded by ELOVL4 or ELOVL6 or ELOVL5 or ELOVL2.
- H+ + NADPH + 3-Oxo-13Cis-Docosenoyl Coenzyme A <-> NADP+ + 3(S)-Hydroxy-13Cis-Docosenoyl Coenzyme A. RE3230, no gene assigned.
- 3(S)-Hydroxy-13Cis-Docosenoyl Coenzyme A <-> H2O + Trans,Cis-2,13-Docosadienoyl Coenzyme A. RE3231, no gene assigned.
- H+ + NADPH + Trans,Cis-2,13-Docosadienoyl Coenzyme A <-> NADP+ + Docosenoyl Coenzyme A. RE3232, no gene assigned.
- H+ + Malonyl Coenzyme A + Docosenoyl Coenzyme A -> CoA + CO2 + 3-Oxo-Cis-15-Tetracosaenoyl Coenzyme A. RE3226, encoded by ELOVL4 or ELOVL6 or ELOVL5 or ELOVL2.
- H+ + NADPH + 3-Oxo-Cis-15-Tetracosaenoyl Coenzyme A <-> NADP+ + 3(S)-Hydroxy-Cis-15-Tetracosaenoyl Coenzyme A. RE3234, no gene assigned.
- 3(S)-Hydroxy-Cis-15-Tetracosaenoyl Coenzyme A <-> H2O + Trans,Cis-2,15-Tetracosadienoyl Coenzyme A. RE3235, no gene assigned.
- H+ + NADPH + Trans,Cis-2,15-Tetracosadienoyl Coenzyme A <-> NADP+ + Cis-15-Tetracosenoyl Coenzyme A. RE3236, no gene assigned.
- H2O + Cis-15-Tetracosenoyl Coenzyme A <-> H+ + CoA + Nervonic Acid. RE3237, no gene assigned.
- ATP + CoA + Nervonic Acid <-> AMP + Diphosphate + Cis-15-Tetracosenoyl Coenzyme A. Long-Chain-Fatty-Acid Coenzyme A Ligase, encoded by ACSL4 or ACSBG1 or ACSL3 or ACSBG2 or SLC27A2 or ACSL1 or ACSL6 or ACSL5.
- H+ + Malonyl Coenzyme A + Cis-15-Tetracosenoyl Coenzyme A -> CoA + CO2 + 3-Oxo-Hexacosenoyl Coenzyme A. Very-Long-Chain 3-Oxoacyl Coenzyme A Synthase, encoded by ELOVL5 or ELOVL1 or ELOVL4 or ELOVL3 or ELOVL7 or ELOVL6 or ELOVL2.
- H+ + NADPH + 3-Oxo-Hexacosenoyl Coenzyme A -> NADP+ + 3(S)-Hydroxy-Hexacosenoyl Coenzyme A. Very-Long-Chain 3-Oxoacyl Coenzyme A Reductase, encoded by HSD17B12.
- 3(S)-Hydroxy-Hexacosenoyl Coenzyme A -> H2O + Trans,Cis-2,17-Hexacosadienoyl Coenzyme A. Very-Long-Chain (3R)-3-Hydroxyacyl Coenzyme A Dehydratase, encoded by HACD3 or HIGD2A or HACD1 or HACD4 or HACD2.
- H+ + NADPH + Trans,Cis-2,17-Hexacosadienoyl Coenzyme A -> NADP+ + 17Z-Hexacosenoyl Coenzyme A. Very-Long-Chain Enoyl Coenzyme A Reductase, encoded by TECR or TECRL.
- ATP + CoA + 17Z-Hexacosenoic Acid <-> AMP + Diphosphate + 17Z-Hexacosenoyl Coenzyme A. Long-Chain-Fatty-Acid Coenzyme A Ligase, encoded by ACSL4 or ACSBG1 or ACSL3 or ACSBG2 or SLC27A2 or ACSL1 or ACSL6 or ACSL5.
- H2O + Docosenoyl Coenzyme A <-> H+ + CoA + 13-Docosenoate. RE3239, no gene assigned.
- ATP + CoA + 13-Docosenoate <-> AMP + Diphosphate + Docosenoyl Coenzyme A. Long-Chain-Fatty-Acid Coenzyme A Ligase, encoded by ACSL4 or ACSBG1 or ACSL3 or ACSBG2 or SLC27A2 or ACSL1 or ACSL6 or ACSL5.
- H2O + 11Z-Eicosenoyl Coenzyme A <-> H+ + CoA + 11-Cis-Eicosenoate. RE3238, no gene assigned.
- ATP + CoA + 11-Cis-Eicosenoate <-> AMP + Diphosphate + 11Z-Eicosenoyl Coenzyme A. Long-Chain-Fatty-Acid Coenzyme A Ligase, encoded by ACSL4 or ACSBG1 or ACSL3 or ACSBG2 or SLC27A2 or ACSL1 or ACSL6 or ACSL5.
- H+ + NADPH + Trans,Cis-2,9-Octadecadienoyl Coenzyme A <-> NADP+ + Octadecenoyl Coenzyme A (N-C18:1 Coenzyme A). RE3244, no gene assigned.
- H2O + Octadecenoyl Coenzyme A (N-C18:1 Coenzyme A) <-> H+ + CoA + Octadecenoate (N-C18:1). RE3245C, no gene assigned.
- Oxygen + H+ + NADPH + Octadecenoyl Coenzyme A (N-C18:1 Coenzyme A) -> 2 H2O + NADP+ + (6Z,9Z)-Octadecadienoyl Coenzyme A. HMR 2359, encoded by FADS2 or FADS1 or FADS3.
- Oxygen + H+ + NADH + Stearoyl Coenzyme A (N-C18:0 Coenzyme A) -> 2 H2O + NAD+ + 11-Octadecenoyl Coenzyme A. Stearoyl Coenzyme A Desaturase (N-C18:0CoA -> N-C18:1CoA), encoded by SCD.
- Oxygen + H+ + NADH + 11-Octadecenoyl Coenzyme A -> 2 H2O + NAD+ + (6Z,9Z)-Octadecadienoyl Coenzyme A. Fatty Acyl Coenzyme A Desaturase (N-C18:1CoA -> N-C18:2CoA), encoded by FADS2.
- Oxygen + H+ + NADH + Stearoyl Coenzyme A (N-C18:0 Coenzyme A) -> 2 H2O + NAD+ + (2E)-Octadecenoyl Coenzyme A. Stearoyl Coenzyme A Desaturase (N-C18:0CoA -> N-C18:1CoA), encoded by SCD.
- Oxygen + H+ + NADH + (2E)-Octadecenoyl Coenzyme A -> 2 H2O + NAD+ + (6Z,9Z)-Octadecadienoyl Coenzyme A. Fatty Acyl Coenzyme A Desaturase (N-C18:1CoA -> N-C18:2CoA), encoded by FADS2.
- 3-Hydroxyoctadecanoyl Coenzyme A <-> H2O + (2E)-Octadecenoyl Coenzyme A. RE0582 (EC 4.2.1.134), encoded by HIRIP3.
- H+ + NADPH + (2E)-Octadecenoyl Coenzyme A <-> NADP+ + Stearoyl Coenzyme A (N-C18:0 Coenzyme A). RE0583C, no gene assigned.
- H+ + Malonyl Coenzyme A + Stearoyl Coenzyme A (N-C18:0 Coenzyme A) -> CoA + CO2 + 3-Oxoeicosanoyl Coenzyme A. RE0565 (EC 2.3.1.199), encoded by ELOVL4 or ELOVL6 or ELOVL5 or ELOVL2.
- H+ + NADPH + 3-Oxoeicosanoyl Coenzyme A <-> NADP+ + 3-Hydroxyeicosanoyl Coenzyme A. RE0566, no gene assigned.
- 3-Hydroxyeicosanoyl Coenzyme A <-> H2O + (2E)-Eicosenoyl Coenzyme A. RE0567, no gene assigned.
- H+ + NADPH + (2E)-Eicosenoyl Coenzyme A <-> NADP+ + Arachidoyl Coenzyme A. RE0568, encoded by RPL14.
- H+ + Malonyl Coenzyme A + Arachidoyl Coenzyme A -> CoA + CO2 + 3-Oxodocosanoyl Coenzyme A. RE0569, encoded by ELOVL4 or ELOVL6 or ELOVL5 or ELOVL2.
- H+ + NADPH + 3-Oxodocosanoyl Coenzyme A <-> NADP+ + 3-Hydroxydocosanoyl Coenzyme A. RE0570 (EC 1.1.1.330), no gene assigned.
- 3-Hydroxydocosanoyl Coenzyme A <-> H2O + (2E)-Docosenoyl Coenzyme A. RE0571 (EC 4.2.1.134), no gene assigned.
- H+ + NADPH + (2E)-Docosenoyl Coenzyme A <-> NADP+ + Docosanoyl Coenzyme A. RE0572 (EC 1.3.1.93), encoded by CINP.
- H+ + Malonyl Coenzyme A + Docosanoyl Coenzyme A -> CoA + CO2 + 3-Oxotetracosanoyl Coenzyme A. RE0573 (EC 2.3.1.199), encoded by HIRIP3.
- H+ + NADPH + 3-Oxotetracosanoyl Coenzyme A <-> NADP+ + 3-Hydroxytetracosanoyl Coenzyme A. RE0574 (EC 1.1.1.330), no gene assigned.
- 3-Hydroxytetracosanoyl Coenzyme A <-> H2O + (2E)-Tetracosenoyl Coenzyme A. RE0575, no gene assigned.
- H+ + NADPH + (2E)-Tetracosenoyl Coenzyme A <-> NADP+ + Tetracosanoyl Coenzyme A. RE0576, no gene assigned.
- H2O + Tetracosanoyl Coenzyme A <-> H+ + CoA + Lignocerate. Palmitoyl Coenzyme A Hydrolase, encoded by ACOT6 or ACOT1 or BAAT.
- ATP + CoA + Lignocerate <-> Tetracosanoyl Coenzyme A + AMP + Diphosphate. Long-Chain-Fatty-Acid Coenzyme A Ligase, encoded by ACSL4 or ACSBG1 or ACSL3 or ACSBG2 or SLC27A2 or ACSL1 or ACSL6 or ACSL5.
- H+ + Tetracosanoyl Coenzyme A + Malonyl Coenzyme A -> CoA + CO2 + 3-Oxohexacosyl Coenzyme A. Very-Long-Chain 3-Oxoacyl Coenzyme A Synthase, encoded by ELOVL5 or ELOVL1 or ELOVL4 or ELOVL3 or ELOVL7 or ELOVL6 or ELOVL2.
- H+ + NADPH + 3-Oxohexacosyl Coenzyme A -> NADP+ + 3-Hydroxyhexacosanoyl Coenzyme A. Very-Long-Chain 3-Oxoacyl Coenzyme A Reductase, encoded by HSD17B12.
- 3-Hydroxyhexacosanoyl Coenzyme A -> H2O + (2E)-Hexacosenoyl Coenzyme A. Very-Long-Chain (3R)-3-Hydroxyacyl Coenzyme A Dehydratase, encoded by HACD3 or HIGD2A or HACD1 or HACD4 or HACD2.
- H+ + NADPH + (2E)-Hexacosenoyl Coenzyme A -> NADP+ + Hexacosanoyl Coenzyme A. Very-Long-Chain Enoyl Coenzyme A Reductase, encoded by TECR or TECRL.
- H2O + Docosanoyl Coenzyme A <-> H+ + CoA + Docosanoic Acid. Palmitoyl Coenzyme A Hydrolase, encoded by ACOT6 or ACOT1 or BAAT.
- ATP + CoA + Docosanoic Acid <-> AMP + Diphosphate + Docosanoyl Coenzyme A. Long-Chain-Fatty-Acid Coenzyme A Ligase, encoded by ACSL4 or ACSBG1 or ACSL3 or ACSBG2 or SLC27A2 or ACSL1 or ACSL6 or ACSL5.
- H+ + NADPH + (2E)-Docosenoyl Coenzyme A -> NADP+ + Docosanoyl Coenzyme A. Very-Long-Chain Enoyl Coenzyme A Reductase, encoded by TECR or TECRL.
- H2O + Arachidoyl Coenzyme A <-> H+ + CoA + Arachidic Acid. Palmitoyl Coenzyme A Hydrolase, encoded by ACOT6 or ACOT1 or BAAT.
- ATP + CoA + Arachidic Acid <-> AMP + Diphosphate + Arachidoyl Coenzyme A. Long-Chain-Fatty-Acid Coenzyme A Ligase, encoded by ACSL4 or ACSBG1 or ACSL3 or ACSBG2 or SLC27A2 or ACSL1 or ACSL6 or ACSL5.
- Oxygen + H+ + NADPH + Stearoyl Coenzyme A (N-C18:0 Coenzyme A) -> 2 H2O + NADP+ + 13Z-Octadecenoyl Coenzyme A. Stearoyl Coenzyme A 9-Desaturase, encoded by SCD or SCD5.
- ATP + CoA + 13Z-Octadecenoic Acid <-> AMP + Diphosphate + 13Z-Octadecenoyl Coenzyme A. Long-Chain-Fatty-Acid Coenzyme A Ligase, encoded by ACSL4 or ACSBG1 or ACSL3 or ACSBG2 or SLC27A2 or ACSL1 or ACSL6 or ACSL5.
- ATP + CoA + 7Z-Octadecenoic Acid <-> AMP + Diphosphate + 13Z-Octadecenoyl Coenzyme A. Long-Chain-Fatty-Acid Coenzyme A Ligase, encoded by ACSL4 or ACSBG1 or ACSL3 or ACSBG2 or SLC27A2 or ACSL1 or ACSL6 or ACSL5.
- Oxygen + H+ + NADPH + Stearoyl Coenzyme A (N-C18:0 Coenzyme A) -> 2 H2O + NADP+ + 11Z-Octadecenoyl Coenzyme A. Stearoyl Coenzyme A 9-Desaturase, encoded by SCD or SCD5.
- ATP + CoA + Vaccenic Acid <-> AMP + Diphosphate + 11Z-Octadecenoyl Coenzyme A. Long-Chain-Fatty-Acid Coenzyme A Ligase, encoded by ACSL4 or ACSBG1 or ACSL3 or ACSBG2 or SLC27A2 or ACSL1 or ACSL6 or ACSL5.
- H+ + Malonyl Coenzyme A + 11Z-Octadecenoyl Coenzyme A -> CoA + CO2 + 3-Oxo-13-Cis-Eicosenoyl Coenzyme A. Very-Long-Chain 3-Oxoacyl Coenzyme A Synthase, encoded by ELOVL5 or ELOVL1 or ELOVL4 or ELOVL3 or ELOVL7 or ELOVL6 or ELOVL2.
- H+ + NADPH + 3-Oxo-13-Cis-Eicosenoyl Coenzyme A -> NADP+ + 3(S)-Hydroxy-13-Cis-Eicosenoyl Coenzyme A. Very-Long-Chain 3-Oxoacyl Coenzyme A Reductase, encoded by HSD17B12.
- 3(S)-Hydroxy-13-Cis-Eicosenoyl Coenzyme A -> H2O + Trans,Cis-2,13-Eicosadienoyl Coenzyme A. Very-Long-Chain (3R)-3-Hydroxyacyl Coenzyme A Dehydratase, encoded by HACD3 or HIGD2A or HACD1 or HACD4 or HACD2.
- H+ + NADPH + Trans,Cis-2,13-Eicosadienoyl Coenzyme A -> NADP+ + 13Z-Eicosenoyl Coenzyme A. Very-Long-Chain Enoyl Coenzyme A Reductase, encoded by TECR or TECRL.
- ATP + CoA + 13Z-Eicosenoic Acid <-> AMP + Diphosphate + 13Z-Eicosenoyl Coenzyme A. Long-Chain-Fatty-Acid Coenzyme A Ligase, encoded by ACSL4 or ACSBG1 or ACSL3 or ACSBG2 or SLC27A2 or ACSL1 or ACSL6 or ACSL5.
- Oxygen + H+ + NADPH + Stearoyl Coenzyme A (N-C18:0 Coenzyme A) -> 2 H2O + NADP+ + Octadecenoyl Coenzyme A (N-C18:1 Coenzyme A). Stearoyl Coenzyme A 9-Desaturase, encoded by SCD or SCD5 or FADS6.
- Oxygen + H+ + NADPH + Stearoyl Coenzyme A (N-C18:0 Coenzyme A) -> 2 H2O + NADP+ + 9E-Octadecenoic Acid. Stearoyl Coenzyme A 9-Desaturase, encoded by SCD or SCD5.
- ATP + CoA + (9E)-Octadecenoic Acid <-> AMP + Diphosphate + 9E-Octadecenoic Acid. Long-Chain-Fatty-Acid Coenzyme A Ligase, encoded by ACSL4 or ACSBG1 or ACSL3 or ACSBG2 or SLC27A2 or ACSL1 or ACSL6 or ACSL5.
- Oxygen + H+ + NADPH + Stearoyl Coenzyme A (N-C18:0 Coenzyme A) -> 2 H2O + NADP+ + 7Z-Octadecenoyl Coenzyme A. Stearoyl Coenzyme A 9-Desaturase, encoded by SCD or SCD5.
- H+ + Malonyl Coenzyme A + 7Z-Octadecenoyl Coenzyme A -> CoA + CO2 + 3-Oxo-9-Cis-Eicosenoyl Coenzyme A. Very-Long-Chain 3-Oxoacyl Coenzyme A Synthase, encoded by ELOVL5 or ELOVL1 or ELOVL4 or ELOVL3 or ELOVL7 or ELOVL6 or ELOVL2.
- H+ + NADPH + 3-Oxo-9-Cis-Eicosenoyl Coenzyme A -> NADP+ + 3(S)-Hydroxy-9-Cis-Eicosenoyl Coenzyme A. Very-Long-Chain 3-Oxoacyl Coenzyme A Reductase, encoded by HSD17B12.
- 3(S)-Hydroxy-9-Cis-Eicosenoyl Coenzyme A -> H2O + Trans,Cis-2,9-Eicosadienoyl Coenzyme A. Very-Long-Chain (3R)-3-Hydroxyacyl Coenzyme A Dehydratase, encoded by HACD3 or HIGD2A or HACD1 or HACD4 or HACD2.
- H+ + NADPH + Trans,Cis-2,9-Eicosadienoyl Coenzyme A -> NADP+ + 9Z-Eicosenoyl Coenzyme A. Very-Long-Chain Enoyl Coenzyme A Reductase, encoded by TECR or TECRL.
- ATP + CoA + 9Z-Eicosenoic Acid <-> AMP + Diphosphate + 9Z-Eicosenoyl Coenzyme A. Long-Chain-Fatty-Acid Coenzyme A Ligase, encoded by ACSL4 or ACSBG1 or ACSL3 or ACSBG2 or SLC27A2 or ACSL1 or ACSL6 or ACSL5.
- H+ + Malonyl Coenzyme A + 9Z-Eicosenoyl Coenzyme A -> CoA + CO2 + 3-Oxo-11Cis-Docosenoyl Coenzyme A. Very-Long-Chain 3-Oxoacyl Coenzyme A Synthase, encoded by ELOVL5 or ELOVL1 or ELOVL4 or ELOVL3 or ELOVL7 or ELOVL6 or ELOVL2.
- H+ + NADPH + 3-Oxo-11Cis-Docosenoyl Coenzyme A -> NADP+ + 3(S)-Hydroxy-11Cis-Docosenoyl Coenzyme A. Very-Long-Chain 3-Oxoacyl Coenzyme A Reductase, encoded by HSD17B12.
- 3(S)-Hydroxy-11Cis-Docosenoyl Coenzyme A -> H2O + Trans,Cis-2,11-Docosadienoyl Coenzyme A. Very-Long-Chain (3R)-3-Hydroxyacyl Coenzyme A Dehydratase, encoded by HACD3 or HIGD2A or HACD1 or HACD4 or HACD2.
- H+ + NADPH + Trans,Cis-2,11-Docosadienoyl Coenzyme A -> NADP+ + 11Z-Docosenoyl Coenzyme A. Very-Long-Chain Enoyl Coenzyme A Reductase, encoded by TECR or TECRL.
- ATP + CoA + 11Z-Docosenoic Acid <-> AMP + Diphosphate + 11Z-Docosenoyl Coenzyme A. Long-Chain-Fatty-Acid Coenzyme A Ligase, encoded by ACSL4 or ACSBG1 or ACSL3 or ACSBG2 or SLC27A2 or ACSL1 or ACSL6 or ACSL5.
- ATP + CoA + Butyrate <-> AMP + Diphosphate + Butanoyl Coenzyme A. Carboxylic Acid:Coa Ligase (AMP-Forming), encoded by ACSM3 or ACSM2B or ACSM1 or ACSM5 or ACSM2A or ACSM4.
- ATP + CoA + Valeric Acid <-> AMP + Diphosphate + Pentanoyl Coenzyme A. Butyrate Coenzyme A Ligase, encoded by ACSM3 or ACSM2B or ACSM1 or ACSM5 or ACSM2A or ACSM4.
- ATP + CoA + Caproic Acid <-> AMP + Diphosphate + Hexanoyl Coenzyme A (N-C6:0Coenzyme A). Butyrate Coenzyme A Ligase, encoded by ACSM3 or ACSM2B or ACSM1 or ACSM5 or ACSM2A or ACSM4.
- ATP + CoA + Heptylic Acid <-> AMP + Diphosphate + Heptanoyl Coenzyme A. Butyrate Coenzyme A Ligase, encoded by ACSM3 or ACSM2B or ACSM1 or ACSM5 or ACSM2A or ACSM4.
- ATP + CoA + Decanoate (N-C10:0) <-> Decanoyl Coenzyme A (N-C10:0 Coenzyme A) + AMP + Diphosphate. Butyrate Coenzyme A Ligase, encoded by ACSM3 or ACSM2B or ACSM1 or ACSM5 or ACSM2A or ACSM4.
- 3 H+ + 2 NADPH + Decanoyl Coenzyme A (N-C10:0 Coenzyme A) + Malonyl Coenzyme A -> H2O + 2 NADP+ + CoA + CO2 + Lauroyl Coenzyme A. Fatty-Acyl Coenzyme A Synthase (N-C12:0CoA) (EC 2.3.1.86), encoded by (FASN) or (FASN and ELOVL6) and (ELOVL5) and (ELOVL2).
- ATP + CoA + Dodecanoic Acid <-> Lauroyl Coenzyme A + AMP + Diphosphate. Long-Chain-Fatty-Acid Coenzyme A Ligase, encoded by ACSL4 or ACSBG1 or ACSL3 or ACSBG2 or SLC27A2 or ACSL1 or ACSL6 or ACSL5.
- ATP + CoA + Undecylic Acid <-> AMP + Diphosphate + Undecanoyl Coenzyme A. Butyrate Coenzyme A Ligase, encoded by ACSM3 or ACSM2B or ACSM1 or ACSM5 or ACSM2A or ACSM4.
- ATP + CoA + Tridecanoic Acid <-> AMP + Diphosphate + Tridecanoyl Coenzyme A. Long-Chain-Fatty-Acid Coenzyme A Ligase, encoded by ACSL4 or ACSBG1 or ACSL3 or ACSBG2 or SLC27A2 or ACSL1 or ACSL6 or ACSL5.
- ATP + CoA + 9E-Tetradecenoic Acid (N-C14:1) <-> AMP + Diphosphate + 9E-Tetradecenoyl Coenzyme A. Long-Chain-Fatty-Acid Coenzyme A Ligase, encoded by ACSL4 or ACSBG1 or ACSL3 or ACSBG2 or SLC27A2 or ACSL1 or ACSL6 or ACSL5.
- ATP + CoA + 7Z-Tetradecenoic Acid <-> AMP + Diphosphate + Cis-Myrist-7-Enoyl Coenzyme A. Long-Chain-Fatty-Acid Coenzyme A Ligase, encoded by ACSL4 or ACSBG1 or ACSL3 or ACSBG2 or SLC27A2 or ACSL1 or ACSL6 or ACSL5.
- ATP + CoA + 5Z-Tetradecenoic Acid <-> AMP + Diphosphate + 5Z-Tetradecenoyl Coenzyme A. Long-Chain-Fatty-Acid Coenzyme A Ligase, encoded by ACSL4 or ACSBG1 or ACSL3 or ACSBG2 or SLC27A2 or ACSL1 or ACSL6 or ACSL5.
- ATP + CoA + 7Z-Hexadecenoic Acid <-> AMP + Diphosphate + 7Z-Hexadecenoyl Coenzyme A. Long-Chain-Fatty-Acid Coenzyme A Ligase, encoded by ACSL4 or ACSBG1 or ACSL3 or ACSBG2 or SLC27A2 or ACSL1 or ACSL6 or ACSL5.
- ATP + CoA + 10Z-Heptadecenoic Acid <-> AMP + Diphosphate + 10Z-Heptadecenoyl Coenzyme A. Long-Chain-Fatty-Acid Coenzyme A Ligase, encoded by ACSL4 or ACSBG1 or ACSL3 or ACSBG2 or SLC27A2 or ACSL1 or ACSL6 or ACSL5.
- ATP + CoA + 9Z-Heptadecenoic Acid <-> AMP + Diphosphate + 9Z-Heptadecenoyl Coenzyme A. Long-Chain-Fatty-Acid Coenzyme A Ligase, encoded by ACSL4 or ACSBG1 or ACSL3 or ACSBG2 or SLC27A2 or ACSL1 or ACSL6 or ACSL5.
- ATP + CoA + Nonadecanoic Acid <-> AMP + Diphosphate + Nonadecanoyl Coenzyme A. Long-Chain-Fatty-Acid Coenzyme A Ligase, encoded by ACSL4 or ACSBG1 or ACSL3 or ACSBG2 or SLC27A2 or ACSL1 or ACSL6 or ACSL5.
- H+ + Malonyl Coenzyme A + Nonadecanoyl Coenzyme A -> CoA + CO2 + 3-Oxoheneicosanoyl Coenzyme A. Very-Long-Chain 3-Oxoacyl Coenzyme A Synthase, encoded by ELOVL5 or ELOVL1 or ELOVL4 or ELOVL3 or ELOVL7 or ELOVL6 or ELOVL2.
- H+ + NADPH + 3-Oxoheneicosanoyl Coenzyme A -> NADP+ + 3-Hydroxyheneicosanoyl Coenzyme A. Very-Long-Chain 3-Oxoacyl Coenzyme A Reductase, encoded by HSD17B12.
- 3-Hydroxyheneicosanoyl Coenzyme A -> H2O + (2E)-Heneicosenoyl Coenzyme A. Very-Long-Chain (3R)-3-Hydroxyacyl Coenzyme A Dehydratase, encoded by HACD3 or HIGD2A or HACD1 or HACD4 or HACD2.
- H+ + NADPH + (2E)-Heneicosenoyl Coenzyme A -> NADP+ + Heneicosanoyl Coenzyme A. Very-Long-Chain Enoyl Coenzyme A Reductase, encoded by TECR or TECRL.
- ATP + CoA + Heneicosanoic Acid <-> AMP + Diphosphate + Heneicosanoyl Coenzyme A. Long-Chain-Fatty-Acid Coenzyme A Ligase, encoded by ACSL4 or ACSBG1 or ACSL3 or ACSBG2 or SLC27A2 or ACSL1 or ACSL6 or ACSL5.
- H+ + Malonyl Coenzyme A + Heneicosanoyl Coenzyme A -> CoA + CO2 + 3-Oxotricosanoyl Coenzyme A. Very-Long-Chain 3-Oxoacyl Coenzyme A Synthase, encoded by ELOVL5 or ELOVL1 or ELOVL4 or ELOVL3 or ELOVL7 or ELOVL6 or ELOVL2.
- H+ + NADPH + 3-Oxotricosanoyl Coenzyme A -> NADP+ + 3-Hydroxytricosanoyl Coenzyme A. Very-Long-Chain 3-Oxoacyl Coenzyme A Reductase, encoded by HSD17B12.
- 3-Hydroxytricosanoyl Coenzyme A -> H2O + (2E)-Tricosenoyl Coenzyme A. Very-Long-Chain (3R)-3-Hydroxyacyl Coenzyme A Dehydratase, encoded by HACD3 or HIGD2A or HACD1 or HACD4 or HACD2.
- H+ + NADPH + (2E)-Tricosenoyl Coenzyme A -> NADP+ + Tricosanoyl Coenzyme A. Very-Long-Chain Enoyl Coenzyme A Reductase, encoded by TECR.
- ATP + CoA + Tricosanoic Acid <-> AMP + Diphosphate + Tricosanoyl Coenzyme A. Long-Chain-Fatty-Acid Coenzyme A Ligase, encoded by ACSL4 or ACSBG1 or ACSL3 or ACSBG2 or SLC27A2 or ACSL1 or ACSL6 or ACSL5.
- ATP + CoA + 11Z,14Z,17Z-Eicosatrienoic Acid <-> AMP + Diphosphate + 11Z,14Z,17Z-Eicosatrienoyl Coenzyme A. Long-Chain-Fatty-Acid Coenzyme A Ligase, encoded by ACSL4 or ACSBG1 or ACSL3 or ACSBG2 or SLC27A2 or ACSL1 or ACSL6 or ACSL5.
- H+ + Malonyl Coenzyme A + 11Z,14Z,17Z-Eicosatrienoyl Coenzyme A -> CoA + CO2 + 3-Oxo-Docosa-13,16,19-All-Cis-Trienoyl Coenzyme A. Very-Long-Chain 3-Oxoacyl Coenzyme A Synthase, encoded by ELOVL5 or ELOVL1 or ELOVL4 or ELOVL3 or ELOVL7 or ELOVL6 or ELOVL2.
- H+ + NADPH + 3-Oxo-Docosa-13,16,19-All-Cis-Trienoyl Coenzyme A -> NADP+ + 3(S)-Hydroxy-Docosa-13,16,19-All-Cis-Trienoyl Coenzyme A. Very-Long-Chain 3-Oxoacyl Coenzyme A Reductase, encoded by HSD17B12.
- 3(S)-Hydroxy-Docosa-13,16,19-All-Cis-Trienoyl Coenzyme A -> H2O + Trans,Cis,Cis,Cis-2,13,16,19-Docosatetraenoyl Coenzyme A. Very-Long-Chain (3R)-3-Hydroxyacyl Coenzyme A Dehydratase, encoded by HACD3 or HIGD2A or HACD1 or HACD4 or HACD2.
- H+ + NADPH + Trans,Cis,Cis,Cis-2,13,16,19-Docosatetraenoyl Coenzyme A -> NADP+ + 13Z,16Z,19Z-Docosatrienoyl Coenzyme A. Very-Long-Chain Enoyl Coenzyme A Reductase, encoded by TECR or TECRL.
- ATP + CoA + 13Z,16Z,19Z-Docosatrienoic Acid <-> AMP + Diphosphate + 13Z,16Z,19Z-Docosatrienoyl Coenzyme A. Long-Chain-Fatty-Acid Coenzyme A Ligase, encoded by ACSL4 or ACSBG1 or ACSL3 or ACSBG2 or SLC27A2 or ACSL1 or ACSL6 or ACSL5.
- ATP + CoA + 10Z,13Z,16Z,19Z-Docosatetraenoic Acid <-> AMP + Diphosphate + 10Z,13Z,16Z,19Z-Docosatetraenoyl Coenzyme A. Long-Chain-Fatty-Acid Coenzyme A Ligase, encoded by ACSL4 or ACSBG1 or ACSL3 or ACSBG2 or SLC27A2 or ACSL1 or ACSL6 or ACSL5.
- ATP + CoA + 12Z,15Z,18Z,21Z-Tetracosatetraenoic Acid <-> AMP + Diphosphate + 12Z,15Z,18Z,21Z-Tetracosatetraenoyl Coenzyme A. Long-Chain-Fatty-Acid Coenzyme A Ligase, encoded by ACSL4 or ACSBG1 or ACSL3 or ACSBG2 or SLC27A2 or ACSL1 or ACSL6 or ACSL5.
- ATP + CoA + 11Z,14Z-Eicosadienoic Acid <-> AMP + Diphosphate + (11Z,14Z)-Icosadienoyl Coenzyme A. Long-Chain-Fatty-Acid Coenzyme A Ligase, encoded by ACSL4 or ACSBG1 or ACSL3 or ACSBG2 or SLC27A2 or ACSL1 or ACSL6 or ACSL5.
- H+ + Malonyl Coenzyme A + (11Z,14Z)-Icosadienoyl Coenzyme A -> CoA + CO2 + 3-Oxodocasa-Cis,Cis-13,16-Dienoyl Coenzyme A. Very-Long-Chain 3-Oxoacyl Coenzyme A Synthase, encoded by ELOVL5 or ELOVL1 or ELOVL4 or ELOVL3 or ELOVL7 or ELOVL6 or ELOVL2.
- H+ + NADPH + 3-Oxodocasa-Cis,Cis-13,16-Dienoyl Coenzyme A -> NADP+ + (3S)-Hydroxy-Docasa-Cis,Cis-13,16-Dienoyl Coenzyme A. Very-Long-Chain 3-Oxoacyl Coenzyme A Reductase, encoded by HSD17B12.
- (3S)-Hydroxy-Docasa-Cis,Cis-13,16-Dienoyl Coenzyme A -> H2O + Trans,Cis,Cis-2,13,16-Docasatrienoyl Coenzyme A. Very-Long-Chain (3R)-3-Hydroxyacyl Coenzyme A Dehydratase, encoded by HACD3 or HIGD2A or HACD1 or HACD4 or HACD2.
- H+ + NADPH + Trans,Cis,Cis-2,13,16-Docasatrienoyl Coenzyme A -> NADP+ + 13Z,16Z-Docosadienoyl Coenzyme A. Very-Long-Chain Enoyl Coenzyme A Reductase, encoded by TECR or TECRL.
- ATP + CoA + 13Z,16Z-Docosadienoic Acid <-> AMP + Diphosphate + 13Z,16Z-Docosadienoyl Coenzyme A. Long-Chain-Fatty-Acid Coenzyme A Ligase, encoded by ACSL4 or ACSBG1 or ACSL3 or ACSBG2 or SLC27A2 or ACSL1 or ACSL6 or ACSL5.
- ATP + CoA + 10Z,13Z,16Z-Docosatriynoic Acid <-> AMP + Diphosphate + 10Z,13Z,16Z-Docosatrienoyl Coenzyme A. Long-Chain-Fatty-Acid Coenzyme A Ligase, encoded by ACSL4 or ACSBG1 or ACSL3 or ACSBG2 or SLC27A2 or ACSL1 or ACSL6 or ACSL5.
- H+ + Malonyl Coenzyme A + Heptadecanoyl Coenzyme A -> CoA + CO2 + 3-Oxononadecanoyl Coenzyme A. Very-Long-Chain 3-Oxoacyl Coenzyme A Synthase, encoded by ELOVL5 or ELOVL1 or ELOVL4 or ELOVL3 or ELOVL7 or ELOVL6 or ELOVL2.
- H+ + NADPH + 3-Oxononadecanoyl Coenzyme A -> NADP+ + 3-Hydroxynonadecanoyl Coenzyme A. Very-Long-Chain 3-Oxoacyl Coenzyme A Reductase, encoded by HSD17B12.
- 3-Hydroxynonadecanoyl Coenzyme A -> H2O + (2E)-Nonadecenoyl Coenzyme A. Very-Long-Chain (3R)-3-Hydroxyacyl Coenzyme A Dehydratase, encoded by HACD3 or HIGD2A or HACD1 or HACD4 or HACD2.
- H+ + NADPH + (2E)-Nonadecenoyl Coenzyme A -> NADP+ + Nonadecanoyl Coenzyme A. Very-Long-Chain Enoyl Coenzyme A Reductase, encoded by TECR or TECRL.
- Oxygen + H+ + NADPH + Heptadecanoyl Coenzyme A -> 2 H2O + NADP+ + 10Z-Heptadecenoyl Coenzyme A. Stearoyl Coenzyme A 9-Desaturase, encoded by SCD or SCD5.
- Oxygen + H+ + NADPH + Heptadecanoyl Coenzyme A -> 2 H2O + NADP+ + 9Z-Heptadecenoyl Coenzyme A. Stearoyl Coenzyme A 9-Desaturase, encoded by SCD or SCD5.
- H+ + NADPH + 2E,7Z,10Z,13Z,16Z-Docosapentaenoyl Coenzyme A -> NADP+ + Adrenoyl Coenzyme A. HMR 2391, no gene assigned.
- Oxygen + H+ + NADH + Adrenoyl Coenzyme A -> 2 H2O + NAD+ + (4Z,7Z,10Z,13Z,16Z)-Docosapentaenoyl Coenzyme A. Fatty Acyl Coenzyme A Desaturase (N-C22:4CoA -> N-C22:5CoA), no gene assigned.
- Oxygen + H+ + NADPH + Adrenoyl Coenzyme A -> 2 H2O + NADP+ + (4Z,7Z,10Z,13Z,16Z)-Docosapentaenoyl Coenzyme A. HMR 2393, no gene assigned.
- H+ + Malonyl Coenzyme A + Adrenoyl Coenzyme A -> CoA + CO2 + 3-Oxo-Tetracosa-9,12,15,18-All-Cis-Tetraenoyl Coenzyme A. Very-Long-Chain 3-Oxoacyl Coenzyme A Synthase, encoded by ELOVL5 or ELOVL1 or ELOVL4 or ELOVL3 or ELOVL7 or ELOVL6 or ELOVL2.
- Oxygen + H+ + NADPH + (9Z,12Z,15Z,18Z)-Tetracosatetraenoyl Coenzyme A -> 2 H2O + NADP+ + Tetracosa-6,9,12,15,18-All-Cis-Pentaenoyl Coenzyme A. HMR 2403, no gene assigned.
- Oxygen + H+ + NADPH + Alpha-Linolenoyl Coenzyme A -> 2 H2O + NADP+ + Stearidonoyl Coenzyme A. HMR 2472, encoded by FADS2 or FADS1 or FADS3.
- H+ + Malonyl Coenzyme A + Alpha-Linolenoyl Coenzyme A -> CoA + CO2 + 3-Oxoeicosa-Cis,Cis,Cis-11,14,17-Trienoyl Coenzyme A. Very-Long-Chain 3-Oxoacyl Coenzyme A Synthase, encoded by ELOVL5 or ELOVL1 or ELOVL4 or ELOVL3 or ELOVL7 or ELOVL6 or ELOVL2.
- H+ + NADPH + 3-Oxoeicosa-Cis,Cis,Cis-11,14,17-Trienoyl Coenzyme A -> NADP+ + (3S)-Hydroxy-Eicosa-Cis,Cis,Cis-11,14,17-Trienoyl Coenzyme A. Very-Long-Chain 3-Oxoacyl Coenzyme A Reductase, encoded by HSD17B12.
- (3S)-Hydroxy-Eicosa-Cis,Cis,Cis-11,14,17-Trienoyl Coenzyme A -> H2O + Trans,Cis,Cis,Cis-2,11,14,17-Eicosatetraenoyl Coenzyme A. Very-Long-Chain (3R)-3-Hydroxyacyl Coenzyme A Dehydratase, encoded by HACD3 or HIGD2A or HACD1 or HACD4 or HACD2.
- H+ + NADPH + Trans,Cis,Cis,Cis-2,11,14,17-Eicosatetraenoyl Coenzyme A -> NADP+ + 11Z,14Z,17Z-Eicosatrienoyl Coenzyme A. Very-Long-Chain Enoyl Coenzyme A Reductase, encoded by TECR or TECRL.
- H2O + 15R-Hydroxy-5Z,8Z,11Z,13E,17Z-Eicosapentaenoic Acid <-> 2 H+ + 15(S)-Hydroperoxy-Epe. HMR 2560, no gene assigned.
- 2 H+ + 15(S)-Hydroperoxy-Epe -> 15S-Hydroperoxyeicosatetraenoate. HMR 2558, no gene assigned.
- 2 Oxygen + H+ + NADPH + Timnodonic Acid C20:5, N-3 -> H2O + NADP+ + Prostaglandin H3. Prostaglandin-Endoperoxide Synthase, encoded by PTGS2 or PTGS1 or TBCB.
- ATP + CoA + Tetradecanoic Acid <-> Myristoyl Coenzyme A + AMP + Diphosphate. Long-Chain-Fatty-Acid Coenzyme A Ligase, encoded by ACSL4 or ACSBG1 or ACSL3 or ACSBG2 or SLC27A2 or ACSL1 or ACSL6 or ACSL5.
- 3 H+ + 2 NADPH + Myristoyl Coenzyme A + Malonyl Coenzyme A -> H2O + 2 NADP+ + CoA + CO2 + Palmitoyl Coenzyme A (N-C16:0 Coenzyme A). Fatty-Acyl Coenzyme A Synthase (N-C16:0CoA) (EC 2.3.1.86), encoded by (FASN) or (FASN and ELOVL6) and (ELOVL5) and (ELOVL2).
- Oxygen + H+ + NADH + Palmitoyl Coenzyme A (N-C16:0 Coenzyme A) -> 2 H2O + NAD+ + Palmitoleyl Coenzyme A. Palmitoyl Coenzyme A Desaturase (N-C16:0CoA -> N-C16:1CoA), encoded by SCD.
- H+ + Malonyl Coenzyme A + Palmitoleyl Coenzyme A -> CoA + CO2 + 3-Oxo-Cis-9-Octadecenoyl Coenzyme A. RE3241, encoded by ELOVL4 or ELOVL6 or ELOVL5 or ELOVL2.
- H+ + NADPH + 3-Oxo-Cis-9-Octadecenoyl Coenzyme A <-> NADP+ + 3(S)-Hydroxy-Cis-9-Octadecenoyl Coenzyme A. RE3242, no gene assigned.
- 3(S)-Hydroxy-Cis-9-Octadecenoyl Coenzyme A <-> H2O + Trans,Cis-2,9-Octadecadienoyl Coenzyme A. RE3243, no gene assigned.
- 3 H+ + 2 NADPH + Palmitoyl Coenzyme A (N-C16:0 Coenzyme A) + Malonyl Coenzyme A -> H2O + 2 NADP+ + CoA + CO2 + Stearoyl Coenzyme A (N-C18:0 Coenzyme A). Fatty-Acyl Coenzyme A Synthase (N-C18:0CoA) (EC 2.3.1.86), encoded by (FASN) or (FASN and ELOVL6) and (ELOVL5) and (ELOVL2).
- H+ + Palmitoyl Coenzyme A (N-C16:0 Coenzyme A) + Malonyl Coenzyme A -> CoA + CO2 + 3-Oxooctadecanoyl Coenzyme A. RE0580 (EC 2.3.1.199), encoded by CTSA.
- H+ + NADPH + 3-Oxooctadecanoyl Coenzyme A <-> NADP+ + 3-Hydroxyoctadecanoyl Coenzyme A. RE0581 (EC 1.1.1.211, 1.1.1.330), no gene assigned.
- 3-Hydroxyoctadecanoyl Coenzyme A -> H2O + (2E)-Octadecenoyl Coenzyme A. Very-Long-Chain (3R)-3-Hydroxyacyl Coenzyme A Dehydratase, encoded by HACD3 or HIGD2A or HACD1 or HACD4 or HACD2.
- Oxygen + H+ + NADPH + Palmitoyl Coenzyme A (N-C16:0 Coenzyme A) -> 2 H2O + NADP+ + Palmitoleyl Coenzyme A. Stearoyl Coenzyme A 9-Desaturase, encoded by SCD or SCD5.
- Oxygen + H+ + NADPH + Palmitoyl Coenzyme A (N-C16:0 Coenzyme A) -> 2 H2O + NADP+ + 7Z-Hexadecenoyl Coenzyme A. Stearoyl Coenzyme A 9-Desaturase, encoded by SCD or SCD5.
- H+ + NADPH + 2-Trans-Cis,Cis,Cis,Cis-4,8,11,14-Eicosapentaenoyl Coenzyme A -> NADP+ + Trans-3-Cis-8,11,14-Eicosatetraenoyl Coenzyme A. 2, 4-Dienoyl Coenzyme A Reductase (NADPH), encoded by DECR1 or DECR2.
- Trans-3-Cis-8,11,14-Eicosatetraenoyl Coenzyme A -> Trans-2-Cis,Cis,Cis-8,11,14-Eicosatetraenoyl Coenzyme A. Dodecenoyl Coenzyme A Isomerase, encoded by ECH1 or ECI1 or ECI2.
- H2O + Trans-2-Cis,Cis,Cis-8,11,14-Eicosatetraenoyl Coenzyme A -> 3(S)-Hydroxy-Dihomo-Gama-Linolenoyl Coenzyme A. Enoyl Coenzyme A Hydratase, encoded by HADHA or ECHS1.
- 3(S)-Hydroxy-Dihomo-Gama-Linolenoyl Coenzyme A -> H2O + Trans-2-Cis,Cis,Cis-8,11,14-Eicosatetraenoyl Coenzyme A. HMR 2376, no gene assigned.
- NAD+ + 3(S)-Hydroxy-Dihomo-Gama-Linolenoyl Coenzyme A -> H+ + NADH + 3-Oxo-Dihomo-Gama-Linolenoyl Coenzyme A. 3-Hydroxyacyl Coenzyme A Dehydrogenase, encoded by HSD17B10 or HADHA or HADH.
- H+ + NADPH + 3-Oxo-Dihomo-Gama-Linolenoyl Coenzyme A -> NADP+ + 3(S)-Hydroxy-Dihomo-Gama-Linolenoyl Coenzyme A. HMR 2374, no gene assigned.
- CoA + 3-Oxo-Dihomo-Gama-Linolenoyl Coenzyme A -> Acetyl Coenzyme A + Gamma-Linolenoyl Coenzyme A. Acetyl Coenzyme A C-Acyltransferase, encoded by HADHA or HADHB or ACAA2.
- 9 H+ + 6 NADPH + Acetyl Coenzyme A + 3 Malonyl Coenzyme A -> 3 H2O + 6 NADP+ + 3 CoA + 3 CO2 + Octanoyl Coenzyme A (N-C8:0 Coenzyme A). Fatty Acyl Coenzyme A Synthase (N-C8:0CoA), Lumped Reaction (EC 2.3.1.86), encoded by FASN.
- 3 H+ + 2 NADPH + Octanoyl Coenzyme A (N-C8:0 Coenzyme A) + Malonyl Coenzyme A -> H2O + 2 NADP+ + CoA + CO2 + Decanoyl Coenzyme A (N-C10:0 Coenzyme A). Fatty Acyl Coenzyme A Synthase (N-C10:0CoA) (EC 2.3.1.86), encoded by (FASN) or (FASN and ELOVL6) and (ELOVL5) and (ELOVL2).
- Acetyl Coenzyme A + 4Z,7Z,10Z-Hexadecatrienoyl Coenzyme A <-> CoA + 3-Oxo-6Z,9Z,12Z-Octadecatrienoyl Coenzyme A. Acetyl Coenzyme A C-Acyltransferase, encoded by HADHA or HADHB or ACAA2.
- Oxygen + 5 H+ + 4 NADPH + Malonyl Coenzyme A + Gamma-Linolenoyl Coenzyme A -> 3 H2O + 4 NADP+ + CoA + CO2 + Dihomo-Gamma-Linolenyl Coenzyme A. Fatty-Acyl Coenzyme A Elongation (N-C18:3CoA), encoded by ELOVL4 or ELOVL6 or ELOVL5 or ELOVL2.
- Oxygen + H+ + NADH + Dihomo-Gamma-Linolenyl Coenzyme A -> 2 H2O + NAD+ + Arachidonoyl Coenzyme A. Fatty Acyl Coenzyme A Desaturase (N-C20:3CoA -> N-C20:4CoA), encoded by FADS1.
- Oxygen + 5 H+ + 4 NADPH + Malonyl Coenzyme A + Arachidonoyl Coenzyme A -> 3 H2O + 4 NADP+ + CoA + CO2 + Adrenoyl Coenzyme A. Fatty-Acyl Coenzyme A Elongation (N-C20:4CoA), encoded by ELOVL4 or ELOVL6 or ELOVL5 or ELOVL2.
- Oxygen + H+ + NADPH + Dihomo-Gamma-Linolenyl Coenzyme A -> 2 H2O + NADP+ + Arachidonoyl Coenzyme A. HMR 2380, encoded by FADS2 or FADS1 or FADS3.
- FAD + Dihomo-Gamma-Linolenyl Coenzyme A -> FADH2 + Trans-2-Cis,Cis,Cis-8,11,14-Eicosatetraenoyl Coenzyme A. Medium-Chain Acyl Coenzyme A Dehydrogenase, encoded by ACADVL or ACADL or ACADM or ACAD9.
- FAD + Gamma-Linolenoyl Coenzyme A -> FADH2 + 2E,6Z,9Z,12Z-Octadecatetraenoyl Coenzyme A. Medium-Chain Acyl Coenzyme A Dehydrogenase, encoded by ACADVL or ACADL or ACADM or ACAD9.
- H2O + 2E,6Z,9Z,12Z-Octadecatetraenoyl Coenzyme A -> 3(S)-Hydroxy-6Z,9Z,12Z-Octadecatrienoyl Coenzyme A. Enoyl Coenzyme A Hydratase, encoded by HADHA or ECHS1.